CMP-8-amino-3,8-dideoxy-D-manno-octulosonate biosynthesis in Odoribacter splanchnicus DSM 20712
Subsystem of Generated by homology with MetaCyc database (JunGeng/Microbiota-D3), a genome-scale metabolic model of Odoribacter splanchnicus DSM 20712. It holds 3 reactions and 3 genes.

reaction | equation | compartment | EC | gene rule | PMID
KDO-8PSYNTH-RXN: 3-deoxy-D-manno-octulosonate 8-phosphate synthase;3-deoxy-8-phosphooctulonate synthase | D-arabinofuranose 5-phosphate + phosphoenolpyruvate + H2O → 3-deoxy-D-manno-octulosonate 8-phosphate + phosphate | system | 2.5.1.55 | kdsA | -
DARAB5PISOM-RXN: arabinose-5-phosphate isomerase;D-arabinose 5-phosphate isomerase | aldehydo-D-arabinose 5-phosphate ⇌ D-ribulose 5-phosphate | system | 5.3.1.13 | CKW01_RS08455 | -
RXN-16748: 8-amino-3,8-dideoxy-manno-octulosonate cytidylyltransferase | 8-amino-3,8-dideoxy-alpha-D-manno-octulosonate + CTP → CMP-8-amino-3,8-dideoxy-alpha-D-manno-octulosonate + diphosphate | system | 2.7.7.90 | kdsB | -

Genes: kdsA, CKW01_RS08455, kdsB